Nocardia_farcinica_IFM_10152_SEED_model (yw595/SEED): Methionine Salvage
Organism: Nocardia farcinica IFM 10152
4 reactions and 5 genes.

1. 1,2-dihydroxy-5-(methylthio)pent-1-en-3-one:oxygen oxidoreductase (rxn05092), EC 1.13.11.54
   O2 + 1,2-dihydroxy-3-keto-5-methylthiopentene -> Formate + H+ + 4-methylthio 2-oxobutyrate  (cytosol)
   Genes: (peg.1476) or (peg.4371)

2. 5'-Methylthioadenosine:orthophosphate (rxn01022), EC 2.4.2.28
   Phosphate + H+ + 5-Methylthioadenosine <-> Adenine + methylthioribose-1-phosphate  (cytosol)
   Genes: peg.888

3. 5-Methylthio-5-deoxy-D-ribose-1-phosphate ketol-isomerase (rxn03057), EC 5.3.1.23
   methylthioribose-1-phosphate <-> methylthioribulose-1-phosphate  (cytosol)
   Genes: (peg.1475) or (peg.4370)

4. S-Methyl-5-thio-D-ribulose-1-phosphate hydro-lyase (rxn05104), EC 4.2.1.109
   methylthioribulose-1-phosphate -> H2O + 2,3-diketo5-methylthio-1-phosphopentane  (cytosol)
   Genes: (peg.1475) or (peg.4370)

Genes: peg.1476, peg.4371, peg.888, peg.1475, peg.4370